Ubiquinone and other terpenoid-quinone biosynthesis in Escherichia coli DEC7A
Subsystem of AGORA2 Escherichia coli DEC7A, a genome-scale metabolic model of Escherichia coli DEC7A, version 2.01. It holds 28 reactions and 17 genes.

reaction | equation | compartment | EC | gene rule | PMID
oxidoreductase | 2-Octaprenyl-3-methyl-6-methoxy-1,4-benzoquinone + NADPH + O2 => H2O + NADP+ + 2-Octaprenyl-3-methyl-5-hydroxy-6-methoxy-1,4-benzoquinone | cytosol | 1.14.13.- | 868165.3.1040_16.peg | -
3-demethylubiquinone-9 3-o-methyltransferase | S-Adenosyl-L-methionine + 2-Octaprenyl-3-methyl-5-hydroxy-6-methoxy-1,4-benzoquinone <=> S-Adenosyl-L-homocysteine + Ubiquinone-8 | cytosol | 2.1.1.64 | 868165.3.2775_11.peg or 868165.3.2775_11.peg | -
S-adenosylmethione,2-demthylmenaquinone methyltransferase (menaquinone 7) | S-Adenosyl-L-homocysteine + Menaquinol 7 + NADP+ => 2-Demethylmenaquinone 7 + S-Adenosyl-L-methionine + NADPH | cytosol | - | - | -
1,4-dihydroxy-2-naphthoate polyprenyltransferase | 2-Demethylmenaquinone 7 + CO2 + NADH + Diphosphate => 1,4-Dihydroxy-2-naphthoate + all-trans-Heptaprenyl diphosphate + NAD+ | cytosol | 2.5.1.74 | - | -
1,4-dihydroxy-2-naphthoate octaprenyltransferase | 1,4-Dihydroxy-2-naphthoate + all-trans-Octaprenyl diphosphate => 2-Demethylmenaquinone 8 + CO2 + H+ + Diphosphate | cytosol | - | 868165.3.4723.peg | -
S-adenosylmethione:2-demthylmenaquinone methyltransferase (menaquinone 8) | 2-Demethylmenaquinone 8 + S-Adenosyl-L-methionine <=> S-Adenosyl-L-homocysteine + H+ + Menaquinone 8 | cytosol | - | 868165.3.4624.peg | -
1,4-dihydroxy-2-naphthoate octaprenyltransferase | 1,4-Dihydroxy-2-naphthoate + H+ + all-trans-Octaprenyl diphosphate => 2-Demethylmenaquinol 8 + CO2 + Diphosphate | cytosol | 2.5.1.74 | - | -
S-adenosylmethione:2-demthylmenaquinole methyltransferase (menaquinone 8) | 2-Demethylmenaquinol 8 + S-Adenosyl-L-methionine => S-Adenosyl-L-homocysteine + H+ + Menaquinol 8 | cytosol | 2.1.1.163 | - | -
3-Dimethylubiquinonol 3-methyltransferase | 2-Octaprenyl-3-methyl-5-hydroxy-6-methoxy-1,4-benzoquinol + S-Adenosyl-L-methionine => S-Adenosyl-L-homocysteine + H+ + Ubiquinol-8 | cytosol | 2.1.1.64 | - | -
2-octaprenyl-6-hydroxyphenol methylase | 2-Octaprenyl-6-hydroxyphenol + S-Adenosyl-L-methionine => 2-Octaprenyl-6-methoxyphenol + S-Adenosyl-L-homocysteine + H+ | cytosol | 2.1.1.222, 2.1.1.64 | 868165.3.2775_11.peg or 868165.3.2775_11.peg | -
2-octaprenyl-6-methoxyphenol hydroxylase | 2-Octaprenyl-6-methoxyphenol + O2 => 2-Octaprenyl-6-methoxy-1,4-benzoquinone + H2O | cytosol | 1.14.13.- | 868165.3.3556.peg | -
2-octaprenyl-6-methoxyphenol hydroxylase (anaerobic) | 2-Octaprenyl-6-methoxyphenol + 2 ATP + 3 H2O + NAD+ => 2-Octaprenyl-6-methoxy-1,4-benzoquinol + 2 ADP + 3 H+ + NADH + 2 phosphate | cytosol | 1.14.13.- | - | -
2-Octaprenyl-6-methoxy-benzoquinol methylase | 2-Octaprenyl-6-methoxy-1,4-benzoquinol + S-Adenosyl-L-methionine => 2-Octaprenyl-3-methyl-6-methoxy- 1,4-benzoquinol + S-Adenosyl-L-homocysteine + H+ | cytosol | 2.1.1.201 | - | -
2-Octaprenyl-3-methyl-6-methoxy-1,4-benzoquinol hydroxylase (anaerobic) | 2-Octaprenyl-3-methyl-6-methoxy- 1,4-benzoquinol + 2 ATP + 3 H2O + NAD+ => 2-Octaprenyl-3-methyl-5-hydroxy-6-methoxy-1,4-benzoquinol + 2 ADP + 3 H+ + NADH + 2 phosphate | cytosol | 1.14.13.- | - | -
Chorismate pyruvate lyase | chorismate => 4-hydroxybenzoate + Pyruvate | cytosol | 4.1.3.40 | 868165.3.4849_1.peg | -
Hydroxybenzoate octaprenyltransferase | 4-hydroxybenzoate + all-trans-Octaprenyl diphosphate => 3-Octaprenyl-4-hydroxybenzoate + Diphosphate | cytosol | 2.5.1.39 | 868165.3.4850_4.peg | -
Octaprenyl-hydroxybenzoate decarboxylase | 3-Octaprenyl-4-hydroxybenzoate + H+ => 2-Octaprenylphenol + CO2 | cytosol | 4.1.1.- | 868165.3.4632_6.peg | -
R04987 | 2-Octaprenylphenol + H+ + NADPH + O2 => 2-Octaprenyl-6-hydroxyphenol + H2O + NADP+ | cytosol | 1.14.13.- | 868165.3.3555.peg | -
2-Octaprenylphenol hydroxylase (anaerobic) | 2-Octaprenylphenol + 2 ATP + 3 H2O + NAD+ => 2-Octaprenyl-6-hydroxyphenol + 2 ADP + 3 H+ + NADH + 2 phosphate | cytosol | - | - | -
2 succinyl 6 hydroxy 2 4 cyclohexadiene 1 carboxylate synthase | 2-Oxoglutarate + H+ + Isochorismate <=> 2-Succinyl-6-hydroxy-2,4-cyclohexadiene-1-carboxylate + CO2 + Pyruvate | cytosol | 4.2.99.20, 2.2.1.9 | - | -
O-succinylbenzoate-CoA synthase | 2-Succinyl-6-hydroxy-2,4-cyclohexadiene-1-carboxylate => H2O + o-Succinylbenzoate | cytosol | 4.2.1.- | 868165.3.2806.peg | -
o-succinylbenzoate-CoA ligase | ATP + CoA + o-Succinylbenzoate => AMP + Diphosphate + O-Succinylbenzoyl-CoA | cytosol | 6.2.1.26 | 868165.3.2805.peg | -
1,4-dihydroxy-2-naphthoyl-CoA synthase | H+ + O-Succinylbenzoyl-CoA => 1,4-Dihydroxy-2-naphthoyl-CoA + H2O | cytosol | - | ECDEC7A_RS10910 | -
1,4-dihydroxy-2-naphthoyl-CoA hydrolase | 1,4-Dihydroxy-2-naphthoyl-CoA + H2O => CoA + 1,4-Dihydroxy-2-naphthoate + H+ | cytosol | - | 868165.3.2116.peg | -
naphthoate synthase | O-Succinylbenzoyl-CoA => CoA + 1,4-Dihydroxy-2-naphthoate | cytosol | 4.1.3.36 | 868165.3.2807.peg | -
isochorismate synthase | chorismate <=> Isochorismate | cytosol | 5.4.99.6 | 868165.3.2810.peg | -
2-succinyl-5-enolpyruvyl-6-hydroxy-3-cyclohexene-1-carboxylic-acid synthase | 2-Oxoglutarate + H+ + Isochorismate => 2-Succinyl-5-enolpyruvyl-6-hydroxy-3-cyclohexene-1-carboxylate + CO2 | cytosol | 2.2.1.9 | 868165.3.2809.peg | -
2-succinyl-6-hydroxy-2,4-cyclohexadiene-1-carboxylate synthase | 2-Succinyl-5-enolpyruvyl-6-hydroxy-3-cyclohexene-1-carboxylate => 2-Succinyl-6-hydroxy-2,4-cyclohexadiene-1-carboxylate + Pyruvate | cytosol | 4.2.99.20 | 868165.3.2808.peg | -

Genes: 868165.3.1040_16.peg, 868165.3.3556.peg, 868165.3.4624.peg, 868165.3.4849_1.peg, 868165.3.4723.peg, ECDEC7A_RS10910, 868165.3.2775_11.peg, 868165.3.4850_4.peg, 868165.3.2810.peg, 868165.3.2116.peg, 868165.3.3555.peg, 868165.3.2807.peg, 868165.3.4632_6.peg, 868165.3.2809.peg, 868165.3.2808.peg, 868165.3.2805.peg, 868165.3.2806.peg